One subsystem of AGORA2 Escherichia coli P0304816 6, a genome-scale metabolic model of Escherichia coli P0304816 6, version 2.01: 20 reactions and 20 genes.

reaction | equation | compartment | EC | gene rule | PMID
Methyltransferase | 5 Methyltetrahydropteroyltri L glutamate + S-Adenosyl-L-homocysteine + proton <=> S-Adenosyl-L-methionine + Tetrahydropteroyltri L glutamate | cytosol | 2.1.1.- | ECP03048166_RS22800 | -
S-adenosylhomocysteine nucleosidase reversible | S-Adenosyl-L-homocysteine + Water <=> Adenine + S-Ribosyl-L-homocysteine | cytosol | 3.2.2.9 | ECP03048166_RS03130 and ECP03048166_RS03130 | -
S-ribosylhomocysteine cleavage enzyme | S-Ribosyl-L-homocysteine => 4,5-dihydroxy-2,3-pentanedione + L-homocysteine | cytosol | 4.4.1.21 | ECP03048166_RS16550 | -
Cystathionine Beta-Synthase | L-homocysteine + L-serine => L-cystathionine + Water | cytosol | 4.2.1.22 | 1116182.3.3010_5.peg or 1116182.3.3016_5.peg | -
cystathionine b-lyase | L-cystathionine + Water => L-homocysteine + Ammonium + Pyruvate | cytosol | 4.4.1.8 | 1116182.3.3676_18.peg | -
Methionine Synthase | 5-Methyltetrahydrofolate + L-homocysteine => proton + L-methionine + 5,6,7,8-Tetrahydrofolate | cytosol | 2.1.1.13 | 1116182.3.4752.peg | -
Methionine Adenosyltransferase | ATP + Water + L-methionine => S-Adenosyl-L-methionine + hydrogenphosphate + Diphosphate | cytosol | 2.5.1.6 | ECP03048166_RS18070 | -
L-methionine-S-oxide reductase, reversible | L-Methionine Sulfoxide + Reduced thioredoxin <=> Water + L-methionine + Oxidized thioredoxin | cytosol | 1.8.4.13, 1.8.4.14 | ECP03048166_RS24910 | -
cysteine synthase (Thiosulfate) | O-Acetyl-L-serine + Reduced thioredoxin + thiosulfate(2-) <=> Acetate + L-cysteine + proton + Sulfite + Oxidized thioredoxin | cytosol | 2.5.1.47 | ECP03048166_RS15175 | -
Cysteine Desulfhydrase | L-cysteine + Water => Hydrogen sulfide + Ammonium + Pyruvate | cytosol | 4.4.1.1 | ECP03048166_RS18480 | -
cysteine synthase | O-Acetyl-L-serine + Hydrogen sulfide => Acetate + L-cysteine + proton | cytosol | 2.5.1.47 | 1116182.3.3010_5.peg or 1116182.3.3016_5.peg | -
O-Acetyl-L-homoserine succinate-lyase (adding cysteine) | O-Acetyl-L-homoserine + L-cysteine => Acetate + L-cystathionine + proton | cytosol | 2.5.1.48 | 1116182.3.4673.peg | -
O-succinylhomoserine lyase reversible | L-cysteine + O-Succinyl-L-homoserine <=> L-cystathionine + proton + Succinate | cytosol | 4.2.99.9 | ECP03048166_RS23500 | -
O-succinylhomoserine lyase (elimination), reversible | Water + O-Succinyl-L-homoserine <=> 2-Oxobutanoate + proton + Ammonium + Succinate | cytosol | 4.2.99.9 | ECP03048166_RS23500 | -
5 methyltetrahydropteroyltriglutamate homocysteine S methyltransferase | 5 Methyltetrahydropteroyltri L glutamate + L-homocysteine => L-methionine + Tetrahydropteroyltri L glutamate | cytosol | 2.1.1.14 | 1116182.3.4539_18.peg | -
homoserine O-succinyltransferase | L-homoserine + Succinyl-CoA => Coenzyme A + O-Succinyl-L-homoserine | cytosol | 2.3.1.46 | 1116182.3.4745.peg | -
RE3009C | Phosphoadenosine phosphosulfate + Reduced thioredoxin => 2 proton + adenosine 3,5-bismonophosphate(4-) + Sulfite + Oxidized thioredoxin | cytosol | - | ECP03048166_RS16965 and unknown gene | -
Serine acetyltransferase (EC 2.3.1.30) | Acetyl-CoA + L-serine => O-Acetyl-L-serine + Coenzyme A | cytosol | 2.3.1.30 | 1116182.3.4306_1.peg | -
2-keto-4-methylthiobutyrate transamination | 2-keto-4-methylthiobutyrate + L-glutamate => 2-Oxoglutarate + L-methionine | cytosol | 2.6.1.5, 2.6.1.57 | ECP03048166_RS05470 | -
L-Serine Ammonia-Lyase Ec:4.3.1.17 | L-serine => Ammonium + Pyruvate | cytosol | 4.3.1.17 | (ECP03048166_RS12230 or ECP03048166_RS17145) and (ECP03048166_RS17145 or ECP03048166_RS12230) | -

Subsystem: Methionine and cysteine metabolism